Cardiolipin Biosynthesis CL(8:0/i-12:0/14:0/18:2(9Z,11Z)) (PW583119)

Organism: Bos taurus
Category: Metabolic
Propagated by homology from PW379811

Reactions among these elements:
1. Dihydroxyacetone phosphate + NADH => Glycerol 3-phosphate + NAD; catalyst: Glycerol-3-phosphate dehydrogenase [NAD(+)], cytoplasmic (GPD1)
2. Octanoyl-CoA + Glycerol 3-phosphate => Coenzyme A + LysoPA(8:0/0:0); catalyst: Glycerol-3-phosphate acyltransferase (GNPAT)
3. LysoPA(8:0/0:0) + Isododecanoyl-CoA => Coenzyme A + PA(8:0/i-12:0); catalyst: 1-Acyl-sn-glycerol-3-phosphate acyltransferase epsilon

Proteins:
Glycerol-3-phosphate dehydrogenase [NAD(+)], cytoplasmic (GPD1, Q5EA88); Glycerol-3-phosphate dehydrogenase [NAD(+)], cytoplasmic (GPD1, Q2HJE6); Phosphatidate cytidylyltransferase 2 (CDS2, A0JNC1); CDP-diacylglycerol--glycerol-3-phosphate 3-phosphatidyltransferase, mitochondrial (PGS1, Q2KJ28); Glycerol-3-phosphate acyltransferase; 1-Acyl-sn-glycerol-3-phosphate acyltransferase epsilon; Phosphatidylglycerophosphatase and protein-tyrosine phosphatase 1; Cardiolipin synthase

Genes in the diagram:
GPAM, AGPAT4, PTPMT1, CRLS1

Metabolites:
Coenzyme A; Cytidine monophosphate; Cytidine triphosphate; Dihydroxyacetone phosphate; Glycerol 3-phosphate; Hydrogen Ion; Isododecanoyl-CoA; LysoPA(8:0/0:0); NAD; NADH; Octanoyl-CoA; PA(8:0/i-12:0); PG(16:0/16:0); Phosphate; Pyrophosphate; Water

Description:
Cardiolipin (CL) is an important component of the inner mitochondrial membrane where it constitutes about 20% of the total lipid composition. It is essential for the optimal function of numerous enzymes that are involved in mitochondrial energy metabolism (Wikipedia). Cardiolipin biosynthesis occurs mainly in the mitochondria, but there also exists an alternative synthesis route for CDP-diacylglycerol that takes place in the endoplasmic reticulum. This second route may supplement this pathway. All membrane-localized enzymes are coloured dark green in the image. First, dihydroxyacetone phosphate (or glycerone phosphate) from glycolysis is used by the cytosolic enzyme glycerol-3-phosphate dehydrogenase [NAD(+)] to synthesize sn-glycerol 3-phosphate. Second, the mitochondrial outer membrane enzyme glycerol-3-phosphate acyltransferase esterifies an acyl-group to the sn-1 position of sn-glycerol 3-phosphate to form 1-acyl-sn-glycerol 3-phosphate (lysophosphatidic acid or LPA). Third, the enzyme 1-acyl-sn-glycerol-3-phosphate acyltransferase converts LPA into phosphatidic acid (PA or 1,2-diacyl-sn-glycerol 3-phosphate) by esterifying an acyl-group to the sn-2 position of the glycerol backbone. PA is then transferred to the inner mitochondrial membrane to continue cardiolipin synthesis. Fourth, magnesium-dependent phosphatidate cytidylyltransferase catalyzes the conversion of PA into CDP-diacylglycerol. Fifth, CDP-diacylglycerol--glycerol-3-phosphate 3-phosphatidyltransferase synthesizes phosphatidylglycerophosphate (PGP). Sixth, phosphatidylglycerophosphatase and protein-tyrosine phosphatase dephosphorylates PGP to form phosphatidylglycerol (PG). Last, cardiolipin synthase catalyzes the synthesis of cardiolipin by transferring a phosphatidyl group from a second CDP-diacylglycerol to PG. It requires a divalent metal cation cofactor.